Galactose metabolism in Shigella boydii CDC 3083-94
Subsystem of Shigella_2 (cgj-tang/MAMBO_MCMC_run), a genome-scale metabolic model of Shigella boydii CDC 3083-94. It holds 12 reactions and 11 genes.
The model file names no subsystems; reactions are grouped by the subsystem or pathway that their identifiers have in BiGG, VMH, KEGG or MetaCyc, so a group may be only a fragment of its pathway.

1. UDPglucose 4-epimerase (rxn00214_c0), EC 5.1.3.2
   UDP-glucose <=> UDP-galactose  (cytosol_0)
   Genes: fig|344609.11.peg.768

2. UTP alpha D galactose 1 phosphate uridylyltransferase (rxn00355_c0), EC 2.7.7.10
   UTP + D-Galactose 1-phosphate <=> PPi + UDP-galactose  (cytosol_0)
   Genes: fig|344609.11.peg.767

3. D-Galactose 6-phosphate ketol-isomerase (rxn02318_c0), EC 5.3.1.26
   6-Phospho-D-galactose <=> D-Tagatose 6-phosphate  (cytosol_0)
   Genes: fig|344609.11.peg.103

4. ATP:D-tagatose-6-phosphate 1-phosphotransferase (rxn02314_c0), EC 2.7.1.11, 2.7.1.144, 2.7.1.56
   ATP + D-Tagatose 6-phosphate <=> ADP + H+ + D-Tagatose 1,6-biphosphate  (cytosol_0)
   Genes: (unknown gene and (fig|344609.11.peg.885)) or (fig|344609.11.peg.4800) or (fig|344609.11.peg.766)

5. Galactitol-1-phosphate:NAD oxidoreductase (rxn03856_c0), EC 1.1.1.-, 1.1.1.251
   NAD + Galactitol 1-phosphate <=> NADH + H+ + D-Tagatose 6-phosphate  (cytosol_0)
   Genes: (fig|344609.11.peg.1267) or (fig|344609.11.peg.1267)

6. a-galactosidase (stachyose) (rxn02596_c0), EC 3.2.1.22
   H2O + Stachyose => Galactose + Melitose  (cytosol_0)
   Genes: (fig|344609.11.peg.5030) or (fig|344609.11.peg.5031)

7. melibiose galactohydrolase (rxn00817_c0), EC 3.2.1.22
   H2O + Melibiose <=> D-Glucose + Galactose  (cytosol_0)
   Genes: (fig|344609.11.peg.5030) or (fig|344609.11.peg.5031)

8. ATP:D-galactose 1-phosphotransferase (rxn00808_c0), EC 2.7.1.6
   ATP + Galactose <=> ADP + H+ + D-Galactose 1-phosphate  (cytosol_0)
   Genes: fig|344609.11.peg.766

9. Raffinose galactohydrolase (rxn00818_c0), EC 3.2.1.22
   H2O + Melitose => Sucrose + Galactose  (cytosol_0)
   Genes: (fig|344609.11.peg.5031) or (fig|344609.11.peg.5030)

10. sucrose glucohydrolase (rxn00575_c0), EC 3.2.1.10, 3.2.1.20, 3.2.1.48
   H2O + Sucrose => D-Glucose + D-Fructose  (cytosol_0)
   Genes: fig|344609.11.peg.1056

11. 2 dehydro 3 deoxy D galactonate 6 phosphate D glyceraldehyde 3 phosphate lyase pyruvate forming (rxn00783_c0), EC 4.1.2.21, 4.1.2.55
   2-Dehydro-3-deoxy-D-galactonate 6-phosphate <=> Pyruvate + Glyceraldehyde3-phosphate  (cytosol_0)
   Genes: fig|344609.11.peg.3839

12. rxn03838 (rxn03838_c0), EC 3.2.1.22
   H2O + Manninotriose => Galactose + Melibiose  (cytosol_0)
   Genes: (fig|344609.11.peg.5030) or (fig|344609.11.peg.5031)

Genes: fig|344609.11.peg.885, fig|344609.11.peg.4800, fig|344609.11.peg.766, fig|344609.11.peg.768, fig|344609.11.peg.1056, fig|344609.11.peg.103, fig|344609.11.peg.5030, fig|344609.11.peg.5031, fig|344609.11.peg.1267, fig|344609.11.peg.767, fig|344609.11.peg.3839